Cardiolipin Biosynthesis CL(18:1(11Z)/18:1(11Z)/18:1(11Z)/18:2(9Z,12Z)) (SMP0085033, PW086051)

Organism: Caenorhabditis elegans
Category: Metabolite Pathway / Metabolic

Description:
Cardiolipin (CL) is an important component of the inner mitochondrial membrane where it constitutes about 20% of the total lipid composition. It is essential for the optimal function of numerous enzymes that are involved in mitochondrial energy metabolism (Wikipedia). Cardiolipin biosynthesis occurs mainly in the mitochondria, but there also exists an alternative synthesis route for CDP-diacylglycerol that takes place in the endoplasmic reticulum. This second route may supplement this pathway. All membrane-localized enzymes are coloured dark green in the image. First, dihydroxyacetone phosphate (or glycerone phosphate) from glycolysis is used by the cytosolic enzyme glycerol-3-phosphate dehydrogenase [NAD(+)] to synthesize sn-glycerol 3-phosphate. Second, the mitochondrial outer membrane enzyme glycerol-3-phosphate acyltransferase esterifies an acyl-group to the sn-1 position of sn-glycerol 3-phosphate to form 1-acyl-sn-glycerol 3-phosphate (lysophosphatidic acid or LPA). Third, the enzyme 1-acyl-sn-glycerol-3-phosphate acyltransferase converts LPA into phosphatidic acid (PA or 1,2-diacyl-sn-glycerol 3-phosphate) by esterifying an acyl-group to the sn-2 position of the glycerol backbone. PA is then transferred to the inner mitochondrial membrane to continue cardiolipin synthesis. Fourth, magnesium-dependent phosphatidate cytidylyltransferase catalyzes the conversion of PA into CDP-diacylglycerol. Fifth, CDP-diacylglycerol--glycerol-3-phosphate 3-phosphatidyltransferase synthesizes phosphatidylglycerophosphate (PGP). Sixth, phosphatidylglycerophosphatase and protein-tyrosine phosphatase dephosphorylates PGP to form phosphatidylglycerol (PG). Last, cardiolipin synthase catalyzes the synthesis of cardiolipin by transferring a phosphatidyl group from a second CDP-diacylglycerol to PG.

Reactions and transport:
1. NADH + Dihydroxyacetone phosphate + Hydrogen Ion => NAD + Glycerol 3-phosphate; enzyme: Glycerol-3-phosphate dehydrogenase [NAD(+)], cytoplasmic (gpdh-2)
2. Glycerol 3-phosphate + cis-Vaccenoyl-CoA => Coenzyme A + LPA(18:1(11Z)/0:0); enzyme: Probable glycerol-3-phosphate acyltransferase, mitochondrial (acl-6)
3. LPA(18:1(11Z)/0:0) + cis-Vaccenoyl-CoA => Coenzyme A + PA(18:1(11Z)/18:1(11Z)); enzyme: Putative 1-acyl-sn-glycerol-3-phosphate acyltransferase acl-1 (acl-1)
4. Transport: PA(18:1(11Z)/18:1(11Z)) [Mitochondrial Outer Membrane] => PA(18:1(11Z)/18:1(11Z)) [Mitochondrial Inner Membrane]
5. Cytidine triphosphate + PA(18:1(11Z)/18:1(11Z)) => Pyrophosphate + CDP-DG(18:1(11Z)/18:1(11Z)); enzyme: Phosphatidate cytidylyltransferase (cdgs-1); EC 2.7.7.41
6. CDP-DG(18:1(11Z)/18:1(11Z)) + Glycerol 3-phosphate => Cytidine monophosphate + PGP(18:1(11Z)/18:1(11Z)); enzyme: CDP-diacylglycerol--glycerol-3-phosphate 3-phosphatidyltransferase (pgs-1); EC 2.7.8.5
7. Water + PGP(18:1(11Z)/18:1(11Z)) => Phosphate + PG(18:1(11Z)/18:1(11Z)); enzyme: Uncharacterized protein (F13D11.3)
8. CDP-DG(18:1(11Z)/18:2(9Z,12Z)) + PG(18:1(11Z)/18:1(11Z)) => Cytidine monophosphate + CL(18:1(11Z)/18:1(11Z)/18:1(11Z)/18:2(9Z,12Z)); enzyme: Probable cardiolipin synthase (CMP-forming) (crls-1)

Linked pathways:
Glycolysis via Dihydroxyacetone phosphate

Proteins:
Probable glycerol-3-phosphate dehydrogenase 2 (gpdh-2, P34517); Probable cardiolipin synthase (CMP-forming) (crls-1, O01916); Uncharacterized protein (F13D11.3, Q19388); CDP-diacylglycerol--glycerol-3-phosphate 3-phosphatidyltransferase (pgs-1, Q9BL79); Phosphatidate cytidylyltransferase (cdgs-1, P53439); Putative 1-acyl-sn-glycerol-3-phosphate acyltransferase acl-1 (acl-1, Q93841); Probable glycerol-3-phosphate acyltransferase, mitochondrial (acl-6, Q22949)

Metabolites:
CDP-DG(18:1(11Z)/18:1(11Z)); CDP-DG(18:1(11Z)/18:2(9Z,12Z)); CL(18:1(11Z)/18:1(11Z)/18:1(11Z)/18:2(9Z,12Z)); Coenzyme A; Cytidine monophosphate; Cytidine triphosphate; Dihydroxyacetone phosphate; Glycerol 3-phosphate; Hydrogen Ion; LPA(18:1(11Z)/0:0); NAD; NADH; PA(18:1(11Z)/18:1(11Z)); PG(18:1(11Z)/18:1(11Z)); PGP(18:1(11Z)/18:1(11Z)); Phosphate; Pyrophosphate; Water; cis-Vaccenoyl-CoA

References:
PMID 22409430, PMID 28978773, PMID 26121959, PMID 7906398, PMID 9851916, PMID 24449268